pyridine nucleotide cycling (plants) in an organism or community that the file does not name
Subsystem of filtered-Reactions.tbl (DriesClose/Validation-PaRMMoSaHN), a genome-scale metabolic model of an organism or community that the file does not name. It holds 22 reactions and 6 genes.

1. ATP:nicotinamide-nucleotide adenylyltransferase, EC 2.7.7.18
   ATP + Nicotinamide ribonucleotide ⇌ PPi + NAD  (cytosol)
   Genes: KDHFCO_07675
   KEGG R00137; MetaNetX MNXR95841

2. Adenosine 5'-monophosphate phosphohydrolase, EC 3.1.3.5
   H2O + AMP → Phosphate + Adenosine  (cytosol)
   Genes: KDHFCO_05215 or KDHFCO_07385
   KEGG R00183; MetaNetX MNXR102037

3. Cytidine-5'-monophosphate phosphohydrolase, EC 3.1.3.5
   H2O + CMP → Phosphate + Cytidine  (cytosol)
   Genes: KDHFCO_05215 or KDHFCO_07385
   KEGG R00511; MetaNetX MNXR102034

4. Uridine 5'-monophosphate phosphohydrolase, EC 3.1.3.5
   H2O + UMP → Phosphate + Uridine  (cytosol)
   Genes: KDHFCO_05215 or KDHFCO_07385
   KEGG R00963; MetaNetX MNXR102032

5. Uridine ribohydrolase, EC 3.2.2.3
   H2O + Uridine ⇌ Uracil + D-Ribose  (cytosol)
   Genes: KDHFCO_08170
   KEGG R01080; MetaNetX MNXR105161

6. Uridine ribohydrolase, EC 3.2.2.3
   H2O + Uridine ⇌ Uracil + beta-D-Ribofuranose  (cytosol)
   Genes: KDHFCO_08170

7. Inosine 5'-monophosphate phosphohydrolase, EC 3.1.3.5
   H2O + IMP → Phosphate + Inosine  (cytosol)
   Genes: KDHFCO_05215 or KDHFCO_07385
   KEGG R01126; MetaNetX MNXR102030

8. Guanosine 5'-monophosphate phosphohydrolase, EC 3.1.3.5
   H2O + GMP → Phosphate + Guanosine  (cytosol)
   Genes: KDHFCO_05215 or KDHFCO_07385
   KEGG R01227; MetaNetX MNXR100381

9. Nicotinamide amidohydrolase, EC 3.5.1.19
   H2O + Nicotinamide → NH3 + Niacin  (cytosol)
   Genes: KDHFCO_00935
   KEGG R01268; MetaNetX MNXR101977

10. Nicotinate D-ribonucleotide:diphosphate phosphoribosyltransferase, EC 6.3.4.21, 2.4.2.11
   PRPP + Niacin → PPi + Nicotinate ribonucleotide  (cytosol)
   Genes: KDHFCO_07665

11. ATP:nicotinamide-nucleotide adenylyltransferase, EC 2.7.7.18
   ATP + Nicotinate ribonucleotide ⇌ PPi + Deamido-NAD  (cytosol)
   Genes: KDHFCO_07675
   KEGG R03005; MetaNetX MNXR101978

12. Nicotinate D-ribonucleotide phosphohydrolase, EC 3.1.3.5
   H2O + Nicotinate ribonucleotide → Phosphate + Nicotinate D-ribonucleoside  (cytosol)
   Genes: KDHFCO_05215 or KDHFCO_07385
   KEGG R03346; MetaNetX MNXR102027

13. nicotinic acid mononucleotide pyrophosphorylase, EC 6.3.4.21, 2.4.2.11
   H2O + ATP + PRPP + Niacin → PPi + Phosphate + H+ + ADP + Nicotinate ribonucleotide  (cytosol)
   Genes: KDHFCO_07665
   KEGG R01724; MetaNetX MNXR101909

14. Thymidylate 5'-phosphohydrolase, EC 3.1.3.5
   H2O + dTMP → Phosphate + Thymidine  (cytosol)
   Genes: KDHFCO_05215 or KDHFCO_07385
   KEGG R01569; MetaNetX MNXR102035

15. 2'-Deoxycytidine 5'-monophosphate phosphohydrolase, EC 3.1.3.5
   H2O + dCMP → Phosphate + Deoxycytidine  (cytosol)
   Genes: KDHFCO_05215 or KDHFCO_07385
   KEGG R01664; MetaNetX MNXR102033

16. 2'-Deoxyguanosine 5'-monophosphate phosphohydrolase, EC 3.1.3.5
   H2O + dGMP → Phosphate + Deoxyguanosine  (cytosol)
   Genes: KDHFCO_05215 or KDHFCO_07385
   KEGG R01968; MetaNetX MNXR102038

17. 2'-Deoxyadenosine 5'-monophosphate phosphohydrolase, EC 3.1.3.5
   H2O + dAMP → Phosphate + Deoxyadenosine  (cytosol)
   Genes: KDHFCO_05215 or KDHFCO_07385
   KEGG R02088; MetaNetX MNXR102036

18. 2'-Deoxyuridine 5'-monophosphate phosphohydrolase, EC 3.1.3.5
   H2O + dUMP → Phosphate + Deoxyuridine  (cytosol)
   Genes: KDHFCO_05215 or KDHFCO_07385
   KEGG R02102; MetaNetX MNXR102028

19. Nicotinamide ribonucleotide phosphohydrolase, EC 3.1.3.5
   H2O + Nicotinamide ribonucleotide → Phosphate + N-Ribosylnicotinamide  (cytosol)
   Genes: KDHFCO_05215 or KDHFCO_07385
   KEGG R02323; MetaNetX MNXR101970

20. Xanthosine 5'-phosphate phosphohydrolase, EC 3.1.3.5
   H2O + XMP → Phosphate + Xanthosine  (cytosol)
   Genes: KDHFCO_05215 or KDHFCO_07385
   KEGG R02719; MetaNetX MNXR102029

21. 5'-ribonucleotide phosphohydrolase, EC 3.1.3.5
   H2O + 5'-Ribonucleotide → Phosphate + H+ + Ribonucleoside  (cytosol)
   Genes: KDHFCO_05215 or KDHFCO_07385
   KEGG R07297; MetaNetX MNXR110972

22. 5'-nucleotidase (dIMP), EC 3.1.3.5
   H2O + dIMP → Phosphate + Deoxyinosine  (cytosol)
   Genes: KDHFCO_05215 or KDHFCO_07385

Genes: KDHFCO_07675, KDHFCO_05215, KDHFCO_07385, KDHFCO_08170, KDHFCO_00935, KDHFCO_07665